Transport, extracellular in Clostridium methylpentosum R2, DSM 5476
Subsystem of AGORA 1.03 Clostridium methylpentosum R2, DSM 5476, a genome-scale metabolic model of Clostridium methylpentosum R2, DSM 5476. It holds 91 reactions and 41 genes.

- (S)-propane-1,2-diol [extracellular space] ⇌ (S)-propane-1,2-diol [cytosol]. S-Propane-1,2-diol facilitated transport, no gene assigned.
- acetaldehyde [extracellular space] ⇌ acetaldehyde [cytosol]. Acetaldehyde Reversible Transport, no gene assigned.
- acetate [extracellular space] + H+ [extracellular space] ⇌ acetate [cytosol] + H+ [cytosol]. Acetate Reversible Transport via Proton Symport, no gene assigned.
- L-alanyl-L-aspartate [extracellular space] + ATP [cytosol] + H2O [cytosol] → ADP [cytosol] + L-alanyl-L-aspartate [cytosol] + H+ [cytosol] + phosphate [cytosol]. L-alanyl-L-aspartate transport via ABC system, encoded by 537013.3.peg.1827.
- L-alanyl-L-glutamine [extracellular space] + ATP [cytosol] + H2O [cytosol] → ADP [cytosol] + L-alanyl-L-glutamine [cytosol] + H+ [cytosol] + phosphate [cytosol]. L-alanyl-L-glutamine transport via ABC system, encoded by 537013.3.peg.1827.
- L-alanyl-L-glutamate [extracellular space] + ATP [cytosol] + H2O [cytosol] → ADP [cytosol] + L-alanyl-L-glutamate [cytosol] + H+ [cytosol] + phosphate [cytosol]. L-alanyl-L-glutamate transport via ABC system, encoded by 537013.3.peg.1827.
- L-alanylglycine [extracellular space] + ATP [cytosol] + H2O [cytosol] → ADP [cytosol] + L-alanylglycine [cytosol] + H+ [cytosol] + phosphate [cytosol]. L-alanylglycine transport via ABC system, encoded by 537013.3.peg.1827.
- L-alanyl-L-histidine [extracellular space] + ATP [cytosol] + H2O [cytosol] → ADP [cytosol] + L-alanyl-L-histidine [cytosol] + H+ [cytosol] + phosphate [cytosol]. L-alanyl-L-histidine transport via ABC system, encoded by 537013.3.peg.1827.
- L-alanyl-L-leucine [extracellular space] + ATP [cytosol] + H2O [cytosol] → ADP [cytosol] + L-alanyl-L-leucine [cytosol] + H+ [cytosol] + phosphate [cytosol]. L-alanyl-L-leucine transport via ABC system, encoded by 537013.3.peg.1827.
- L-alanyl-L-threonine [extracellular space] + ATP [cytosol] + H2O [cytosol] → ADP [cytosol] + L-alanyl-L-threonine [cytosol] + H+ [cytosol] + phosphate [cytosol]. L-alanyl-L-threonine transport via ABC system, encoded by 537013.3.peg.1827.
- L-alanine [extracellular space] + H+ [extracellular space] ⇌ L-alanine [cytosol] + H+ [cytosol]. L-Alanine Reversible Transport via Proton Symport, no gene assigned.
- D-Arabinose [extracellular space] + ATP [cytosol] + H2O [cytosol] → ADP [cytosol] + D-Arabinose [cytosol] + H+ [cytosol] + phosphate [cytosol]. L-arabinose transport via ABC system, no gene assigned.
- L-asparagine [extracellular space] + H+ [extracellular space] ⇌ L-asparagine [cytosol] + H+ [cytosol]. L-asparagine reversible transport via proton symport, no gene assigned.
- L-aspartate(1-) [extracellular space] + H+ [extracellular space] ⇌ L-aspartate(1-) [cytosol] + H+ [cytosol]. L-aspartate reversible transport via proton symport, no gene assigned.
- ATP [cytosol] + Biotin [extracellular space] + H2O [cytosol] → ADP [cytosol] + Biotin [cytosol] + H+ [cytosol] + phosphate [cytosol]. Biotin transport via ABC system, no gene assigned.
- ATP [cytosol] + calcium(2+) [extracellular space] + H2O [cytosol] → ADP [cytosol] + calcium(2+) [cytosol] + H+ [cytosol] + phosphate [cytosol]. calcium transport via ABC system (EC 3.6.3, 3.6.3.8), no gene assigned.
- ATP [cytosol] + Cob(I)alamin [extracellular space] + H2O [cytosol] → ADP [cytosol] + Cob(I)alamin [cytosol] + H+ [cytosol] + phosphate [cytosol]. Cob(1)alamin transport via ABC system (EC 3.6.3.33), no gene assigned.
- ATP [cytosol] + Cadmium [cytosol] + H2O [cytosol] → ADP [cytosol] + Cadmium [extracellular space] + H+ [cytosol] + phosphate [cytosol]. cadmium transport out via ABC system (EC 3.6.3.3, 3.6.3.46), encoded by 537013.3.peg.2130 or 537013.3.peg.2405 or 537013.3.peg.2410.
- cellobiose [extracellular space] + Phosphoenolpyruvate [cytosol] → 6-Phospho-beta-D-glucosyl-(1,4)-D-glucose [cytosol] + pyruvate [cytosol]. cellobiose transport via PEPPyr PTS, encoded by 537013.3.peg.2219.
- ATP [cytosol] + L-cysteinylglycine [extracellular space] + H2O [cytosol] → ADP [cytosol] + L-cysteinylglycine [cytosol] + H+ [cytosol] + phosphate [cytosol]. L-cysteinylglycine transport via ABC system, encoded by 537013.3.peg.1827.
- CO2 [extracellular space] ⇌ CO2 [cytosol]. CO2 Transporter via Diffusion, no gene assigned.
- Co2+ [cytosol] ⇌ Co2+ [extracellular space]. cobalt transport in/out via permease (no H+), encoded by 537013.3.peg.311.
- L-cysteine [extracellular space] + H+ [extracellular space] ⇌ L-cysteine [cytosol] + H+ [cytosol]. L-cysteine reversible transport via proton symport, no gene assigned.
- meso-2,6-Diaminoheptanedioate [extracellular space] + ATP [cytosol] + H2O [cytosol] → meso-2,6-Diaminoheptanedioate [cytosol] + ADP [cytosol] + H+ [cytosol] + phosphate [cytosol]. M-diaminopimelic acid ABC transport, no gene assigned.
- ATP [cytosol] + 2-deoxy-D-ribose [extracellular space] + H2O [cytosol] → ADP [cytosol] + 2-deoxy-D-ribose [cytosol] + H+ [cytosol] + phosphate [cytosol]. Deoxyribose transport via ABC system, encoded by 537013.3.peg.1308 and 537013.3.peg.2432 and 537013.3.peg.2433.
- ethanol [extracellular space] ⇌ ethanol [cytosol]. Ethanol Reversible Transport, no gene assigned.
- ATP [cytosol] + Fe2+ [extracellular space] + H2O [cytosol] → ADP [cytosol] + Fe2+ [cytosol] + H+ [cytosol] + phosphate [cytosol]. iron (II) transport via ABC system, encoded by (537013.3.peg.2121 and 537013.3.peg.2123) or 537013.3.peg.2468 or 537013.3.peg.303 or 537013.3.peg.308.
- ATP [cytosol] + Fe3+ [extracellular space] + H2O [cytosol] → ADP [cytosol] + Fe3+ [cytosol] + H+ [cytosol] + phosphate [cytosol]. iron (III) transport via ABC system (EC 3.6.3.30), no gene assigned.
- Formate [extracellular space] + H+ [extracellular space] ⇌ Formate [cytosol] + H+ [cytosol]. formate transport in via proton symport, no gene assigned.
- 2 L-fucose [extracellular space] + H+ [extracellular space] ⇌ 2 L-fucose [cytosol] + H+ [cytosol]. L-fucose transport via proton symport (2 per proton), no gene assigned.
- glycolaldehyde [extracellular space] ⇌ glycolaldehyde [cytosol]. Glycoaldehydye reversible transport, no gene assigned.
- ATP [cytosol] + L-glutamine [extracellular space] + H2O [cytosol] → ADP [cytosol] + L-glutamine [cytosol] + H+ [cytosol] + phosphate [cytosol]. L-glutamine transport via ABC system (EC 3.6.3.21), encoded by 537013.3.peg.2247.
- L-glutamate(1-) [extracellular space] + H+ [extracellular space] ⇌ L-glutamate(1-) [cytosol] + H+ [cytosol]. L-glutamate transport via proton symport, reversible, no gene assigned.
- ATP [cytosol] + Glycyl-L-asparagine [extracellular space] + H2O [cytosol] → ADP [cytosol] + Glycyl-L-asparagine [cytosol] + H+ [cytosol] + phosphate [cytosol]. Glycyl-L-asparagine transport via ABC system, encoded by 537013.3.peg.1827.
- ATP [cytosol] + Glycyl-L-aspartate [extracellular space] + H2O [cytosol] → ADP [cytosol] + Glycyl-L-aspartate [cytosol] + H+ [cytosol] + phosphate [cytosol]. Glycyl-L-aspartate transport via ABC system, encoded by 537013.3.peg.1827.
- ATP [cytosol] + glycine betaine [extracellular space] + H2O [cytosol] → ADP [cytosol] + glycine betaine [cytosol] + H+ [cytosol] + phosphate [cytosol]. Glycine betaine transport via ABC system, encoded by 537013.3.peg.1539.
- ATP [cytosol] + Glycerol 3-phosphate [extracellular space] + H2O [cytosol] → ADP [cytosol] + Glycerol 3-phosphate [cytosol] + H+ [cytosol] + phosphate [cytosol]. sn-Glycerol 3-phosphate transport via ABC system (EC 3.6.3.20), encoded by 537013.3.peg.2380.
- ATP [cytosol] + Gly-Cys [extracellular space] + H2O [cytosol] → ADP [cytosol] + Gly-Cys [cytosol] + H+ [cytosol] + phosphate [cytosol]. Gly-Cys ABC transporter, encoded by 537013.3.peg.1827.
- ATP [cytosol] + Glycyl-L-glutamine [extracellular space] + H2O [cytosol] → ADP [cytosol] + Glycyl-L-glutamine [cytosol] + H+ [cytosol] + phosphate [cytosol]. Glycyl-L-glutamine transport via ABC system, encoded by 537013.3.peg.1827.
- ATP [cytosol] + Glycyl-L-glutamate [extracellular space] + H2O [cytosol] → ADP [cytosol] + Glycyl-L-glutamate [cytosol] + H+ [cytosol] + phosphate [cytosol]. Glycyl-L-glutamate transport via ABC system, encoded by 537013.3.peg.1827.
- Glycylleucine [extracellular space] + H+ [extracellular space] → Glycylleucine [cytosol] + H+ [cytosol]. Transport of Glycylleucine by the Apical Pept1 Amino Acid Transporters, encoded by 537013.3.peg.1827.
- ATP [cytosol] + Glycyl-L-methionine [extracellular space] + H2O [cytosol] → ADP [cytosol] + Glycyl-L-methionine [cytosol] + H+ [cytosol] + phosphate [cytosol]. Glycyl-L-methionine transport via ABC system, encoded by 537013.3.peg.1827.
- ATP [cytosol] + Glycylphenylalanine [extracellular space] + H2O [cytosol] → ADP [cytosol] + Glycylphenylalanine [cytosol] + H+ [cytosol] + phosphate [cytosol]. Glycyl-L-phenylalanine transport via ABC system, encoded by 537013.3.peg.1827.
- ATP [cytosol] + Glycylproline [extracellular space] + H2O [cytosol] → ADP [cytosol] + Glycylproline [cytosol] + H+ [cytosol] + phosphate [cytosol]. Glycyl-L-proline transport via ABC system, encoded by 537013.3.peg.1827.
- ATP [cytosol] + Glycyl-L-tyrosine [extracellular space] + H2O [cytosol] → ADP [cytosol] + Glycyl-L-tyrosine [cytosol] + H+ [cytosol] + phosphate [cytosol]. Glycyl-L-tyrosine transport via ABC system, encoded by 537013.3.peg.1827.
- Glycine [extracellular space] + Sodium [extracellular space] ⇌ Glycine [cytosol] + Sodium [cytosol]. glycine reversible transport via sodium symport, encoded by 537013.3.peg.2513.
- H2O [extracellular space] ⇌ H2O [cytosol]. H2O Transport via Diffusion, no gene assigned.
- Hydrogen [cytosol] ⇌ Hydrogen [extracellular space]. hydrogen transport, no gene assigned.
- ATP [cytosol] + H2O [cytosol] + Hg2+ [cytosol] → ADP [cytosol] + H+ [cytosol] + Hg2+ [extracellular space] + phosphate [cytosol]. Mercury (Hg+2) ABC transporter, encoded by 537013.3.peg.2130 or 537013.3.peg.2405 or 537013.3.peg.2410.
- H+ [extracellular space] + L-histidine [extracellular space] ⇌ H+ [cytosol] + L-histidine [cytosol]. L-histidine reversible transport via proton symport, no gene assigned.
- Hypoxanthine [extracellular space] ⇌ Hypoxanthine [cytosol]. Hypoxanthine Transport, encoded by 537013.3.peg.80.
- H+ [extracellular space] + L-leucine [extracellular space] ⇌ H+ [cytosol] + L-leucine [cytosol]. L-leucine reversible transport via proton symport, no gene assigned.
- H+ [extracellular space] + L-lysinium(1+) [extracellular space] ⇌ H+ [cytosol] + L-lysinium(1+) [cytosol]. L-lysine reversible transport via proton symport, no gene assigned.
- ATP [cytosol] + H2O [cytosol] + L-Lyxose [extracellular space] → ADP [cytosol] + H+ [cytosol] + L-Lyxose [cytosol] + phosphate [cytosol]. L-lyxose transport via ABC system, no gene assigned.
- ATP [cytosol] + H2O [cytosol] + L-methionyl-L-alanine [extracellular space] → ADP [cytosol] + H+ [cytosol] + L-methionyl-L-alanine [cytosol] + phosphate [cytosol]. L-methionyl-L-alanine transport via ABC system, encoded by 537013.3.peg.1827.
- H+ [extracellular space] + L-methionine [extracellular space] ⇌ H+ [cytosol] + L-methionine [cytosol]. L-methionine reversible transport via proton symport, no gene assigned.
- ATP [cytosol] + H2O [cytosol] + Mn2+ [extracellular space] → ADP [cytosol] + H+ [cytosol] + Mn2+ [cytosol] + phosphate [cytosol]. manganese transport via ABC system (EC 3.6.3.35), no gene assigned.
- H+ [cytosol] + Nicotinate [cytosol] ⇌ H+ [extracellular space] + Nicotinate [extracellular space]. Nicotinic acid transport by proton symport reversible, no gene assigned.
- H+ [extracellular space] + Sodium [cytosol] ⇌ H+ [cytosol] + Sodium [extracellular space]. Sodium Proton Antiporter (H:Na Is 1:1), encoded by 537013.3.peg.2209 or 537013.3.peg.2209.
- Ammonium [extracellular space] ⇌ Ammonium [cytosol]. Transport of Ammonium ion, encoded by 537013.3.peg.466.
- Nitrite [cytosol] + Nitrate [extracellular space] → Nitrite [extracellular space] + Nitrate [cytosol]. nitrate transport in via nitrite antiport, no gene assigned.
- O2 [extracellular space] ⇌ O2 [cytosol]. O2 Transport (Diffusion), no gene assigned.
- ATP [cytosol] + H2O [cytosol] + Lead [cytosol] → ADP [cytosol] + H+ [cytosol] + Lead [extracellular space] + phosphate [cytosol]. Lead (Pb+2) ABC transporter, encoded by 537013.3.peg.2130 or 537013.3.peg.2405 or 537013.3.peg.2410.
- H+ [extracellular space] + L-phenylalanine [extracellular space] ⇌ H+ [cytosol] + L-phenylalanine [cytosol]. L-phenylalanine reversible transport via proton symport, no gene assigned.
- ATP [cytosol] + H2O [cytosol] + phosphate [extracellular space] → ADP [cytosol] + H+ [cytosol] + 2 phosphate [cytosol]. phosphate transport via ABC system (EC 3.6.3.27), encoded by 537013.3.peg.632 and 537013.3.peg.633 and 537013.3.peg.634 and 537013.3.peg.635.
- 3 Sodium [extracellular space] + phosphate [extracellular space] → 3 Sodium [cytosol] + phosphate [cytosol]. PIt7ir, encoded by 537013.3.peg.753 or 537013.3.peg.804.
- H+ [cytosol] + propionate [cytosol] ⇌ H+ [extracellular space] + propionate [extracellular space]. Propionate transport via proton symport reversible, no gene assigned.
- ATP [cytosol] + H2O [cytosol] + L-proline [extracellular space] → ADP [cytosol] + H+ [cytosol] + phosphate [cytosol] + L-proline [cytosol]. L-proline transport via ABC system, encoded by 537013.3.peg.1539.
- Sodium [extracellular space] + L-proline [extracellular space] ⇌ Sodium [cytosol] + L-proline [cytosol]. proline transporter, encoded by 537013.3.peg.1283.
- ATP [cytosol] + H2O [cytosol] + Putrescine [extracellular space] → ADP [cytosol] + H+ [cytosol] + phosphate [cytosol] + Putrescine [cytosol]. Putrescine-ABC transport (EC 3.6.3.31), encoded by 537013.3.peg.2356 and 537013.3.peg.2357 and 537013.3.peg.2358 and 537013.3.peg.2359.
- Pyridoxamine [extracellular space] ⇌ Pyridoxamine [cytosol]. Transport of Pyridoxamine via Diffusion, encoded by 537013.3.peg.2362.
- Pyridoxine [extracellular space] ⇌ Pyridoxine [cytosol]. Transport of Pyridoxine via Diffusion, encoded by 537013.3.peg.2362.
- Pyridoxal [extracellular space] ⇌ Pyridoxal [cytosol]. Transport of Pyridoxal, encoded by 537013.3.peg.2362.
- H+ [extracellular space] + Riboflavin [extracellular space] ⇌ H+ [cytosol] + Riboflavin [cytosol]. riboflavin transport in via proton symport reversible, encoded by 537013.3.peg.2036.
- H+ [extracellular space] + L-Rhamnose [extracellular space] ⇌ H+ [cytosol] + L-Rhamnose [cytosol]. L-rhamnose transport via proton symport, no gene assigned.
- H+ [extracellular space] + sulfate [extracellular space] ⇌ H+ [cytosol] + sulfate [cytosol]. sulfate transport in via proton symport, no gene assigned.
- ATP [cytosol] + H2O [cytosol] + Spermidine [extracellular space] → ADP [cytosol] + H+ [cytosol] + phosphate [cytosol] + Spermidine [cytosol]. spermidine transport via ABC system (EC 3.6.3.31), encoded by 537013.3.peg.2356 and 537013.3.peg.2357 and 537013.3.peg.2358 and 537013.3.peg.2359.
- H+ [extracellular space] + L-threonine [extracellular space] ⇌ H+ [cytosol] + L-threonine [cytosol]. L-threonine reversible transport via proton symport, no gene assigned.
- H+ [extracellular space] + L-tyrosine [extracellular space] ⇌ H+ [cytosol] + L-tyrosine [cytosol]. L-tyrosine reversible transport via proton symport, no gene assigned.
- H+ [extracellular space] + uracil [extracellular space] ⇌ H+ [cytosol] + uracil [cytosol]. uracil transport in via proton symport reversible, no gene assigned.
- Urea [extracellular space] ⇌ Urea [cytosol]. Urea Transport via Facilitate Diffusion, no gene assigned.
- ATP [cytosol] + H2O [cytosol] + Zinc [extracellular space] → ADP [cytosol] + H+ [cytosol] + phosphate [cytosol] + Zinc [cytosol]. zinc transport via ABC system (EC 3.6.3.5), no gene assigned.
- Chloride [extracellular space] ⇌ Chloride [cytosol]. Major Facilitator(MFS) TCDB:2.A.1.14.6, encoded by 537013.3.peg.491.
- ATP [cytosol] + Cu2+ [extracellular space] + H2O [cytosol] → ADP [cytosol] + Cu2+ [cytosol] + H+ [cytosol] + phosphate [cytosol]. Copper transport via ABC system (EC 3.6.3.4), encoded by 537013.3.peg.2130 or 537013.3.peg.2405 or 537013.3.peg.2410.
- ATP [cytosol] + Cu2+ [cytosol] + H2O [cytosol] → ADP [cytosol] + Cu2+ [extracellular space] + H+ [cytosol] + phosphate [cytosol]. Copper export via ATPase (EC 3.6.3, 3.6.3.4), encoded by 537013.3.peg.2130 or 537013.3.peg.2405 or 537013.3.peg.2410.
- ATP [cytosol] + H2O [cytosol] + potassium [extracellular space] → ADP [cytosol] + H+ [extracellular space] + potassium [cytosol] + phosphate [cytosol]. H+/K+ Gastric/Non-Gastric P-ATPase And ABC ATPase (EC 3.6.3.10, 3.6.3.12), encoded by 537013.3.peg.2350 and 537013.3.peg.2352 and 537013.3.peg.2353.
- H+ [extracellular space] + potassium [cytosol] ⇌ H+ [cytosol] + potassium [extracellular space]. potassium proton antiporter, encoded by 537013.3.peg.172 or (537013.3.peg.496 and 537013.3.peg.497).
- ATP [cytosol] + H2O [cytosol] + magnesium [extracellular space] → ADP [cytosol] + H+ [cytosol] + magnesium [cytosol] + phosphate [cytosol]. magnesium transport via ABC system (EC 3.6.3.2), no gene assigned.
- magnesium [cytosol] ⇌ magnesium [extracellular space]. magnesium transport in/out via permease (no H+), encoded by 537013.3.peg.311.
- ATP [cytosol] + H2O [cytosol] + D-ribose [cytosol] → ADP [cytosol] + H+ [cytosol] + phosphate [cytosol] + D-ribose [extracellular space]. D-ribose transport out via ABC system, encoded by 537013.3.peg.1308 and 537013.3.peg.2432 and 537013.3.peg.2433.
- ATP [cytosol] + H2O [cytosol] + D-ribose [extracellular space] → ADP [cytosol] + H+ [cytosol] + phosphate [cytosol] + D-ribose [cytosol]. D-ribose transport via ABC system (EC 3.6.3.17), encoded by 537013.3.peg.1308 and 537013.3.peg.2432 and 537013.3.peg.2433.